Vitamin B6 metabolism in Stenotrophomonas maltophilia R551 3
Subsystem of AGORA2 Stenotrophomonas maltophilia R551 3, a genome-scale metabolic model of Stenotrophomonas maltophilia R551 3, version 2.01. It holds 14 reactions and 17 genes.

- Glyceraldehyde 3-phosphate + L-glutamine + D-ribulose 5-phosphate(2-) => L-glutamate + 3 H2O + H+ + phosphate + Pyridoxal 5-phosphate in the cytosol. Pyridoxine biosynthesis glutamine amidotransferase (EC 2.4.2.-), no gene assigned. MetaNetX MNXR79873.
- L-glutamate + 2-Oxo-3-hydroxy-4-phosphobutanoate <=> 2-Oxoglutarate + O-Phospho-4-hydroxy-L-threonine in the cytosol. O-Phospho-4-hydroxy-L-threonine:2-oxoglutarate aminotransferase (EC 2.6.1.52), encoded by 391008.4.2551.peg. MetaNetX MNXR32039.
- H2O + O-Phospho-4-hydroxy-L-threonine => 4-Hydroxy-L-threonine + phosphate in the cytosol. 4-Hydroxy-L-threonine synthase (EC 4.2.3.1), encoded by WP_012510881.1 or SMAL_RS08975. MetaNetX MNXR239.
- NAD+ + O-Phospho-4-hydroxy-L-threonine <=> 2-Amino-3-oxo-4-phosphonooxybutyrate + H+ + NADH in the cytosol. NAD-dependent threonine 4-phosphate dehydrogenase (EC 1.1.1.262), encoded by 391008.4.680_6.peg. MetaNetX MNXR85368.
- 2-Amino-3-oxo-4-phosphonooxybutyrate + H+ => 3-Amino-2-oxopropyl phosphate + CO2 in the cytosol. 4-hydroxythreonine-4-phosphate dehydrogenase (EC 1.1.1.262), encoded by SMAL_RS03405 or WP_012510103.1. MetaNetX MNXR85587.
- 3-Amino-2-oxopropyl phosphate + 1-deoxy-D-xylulose 5-phosphate => 2 H2O + H+ + Pyridoxine 5-phosphate + phosphate in the cytosol. pyridoxine 5-phosphate synthase (EC 2.6.99.2), encoded by 391008.4.14.peg. MetaNetX MNXR8716.
- O2 + Pyridoxine 5-phosphate => Hydrogen peroxide + Pyridoxal 5-phosphate in the cytosol. Pyridoxine 5-Phosphate Oxidase (EC 1.4.3.5), encoded by 391008.4.3057.peg. MetaNetX MNXR4138.
- NAD+ + Pyridoxine 5-phosphate => H+ + NADH + Pyridoxal 5-phosphate in the cytosol. pyridoxine 5-phosphate oxidase (anaerboic (EC 1.4.3.5), no gene assigned.
- NAD+ + O-Phospho-4-hydroxy-L-threonine <=> 3-Amino-2-oxopropyl phosphate + CO2 + NADH in the cytosol. 4-(phosphonooxy)threonine:NAD oxidoreductase, encoded by SMAL_RS03405 or WP_012510103.1.
- ATP + Pyridoxamine => ADP + H+ + Pyridoxamine 5-phosphate in the cytosol. Pyridoxamine Kinase (EC 2.7.1.35), encoded by (SMAL_RS08255 or WP_004153277.1) or (SMAL_RS08970 or WP_012510880.1). Rhea 25107; KEGG R02493; MetaNetX MNXR103357.
- H2O + O2 + Pyridoxamine 5-phosphate => Hydrogen peroxide + Ammonium + Pyridoxal 5-phosphate in the cytosol. Pyridoxamine 5-Phosphate Oxidase (EC 1.4.3.5), encoded by WP_012511844.1 or SMAL_RS15425 or SMAL_RS18000. MetaNetX MNXR84084.
- H2O + O2 + Pyridoxal => 4-pyridoxate + Hydrogen peroxide in the cytosol. Pyridoxal Dehydrogenase (EC 1.2.3.8), encoded by WP_012510271.1. MetaNetX MNXR103360.
- ATP + Pyridoxal => ADP + H+ + Pyridoxal 5-phosphate in the cytosol. Pyridoxal Kinase (EC 2.7.1.35), encoded by 391008.4.1632_11.peg. Rhea 10227; KEGG R00174; MetaNetX MNXR103361.
- ATP + Pyridoxine => ADP + H+ + Pyridoxine 5-phosphate in the cytosol. Pyridoxine Kinase (EC 2.7.1.35), encoded by (WP_004153277.1 or SMAL_RS08255) or (SMAL_RS08970 or WP_012510880.1). Rhea 25111; KEGG R01909; MetaNetX MNXR103362.